Ubiquinone and other terpenoid-quinone biosynthesis in Lactobacillus iners ATCC 55195
Subsystem of Lactobacillus iners ATCC 55195 (Tjmoutinho/Lactobacillus), a genome-scale metabolic model of Lactobacillus iners ATCC 55195. It holds 6 reactions.
The model file names no subsystems; reactions are grouped by the subsystem or pathway that their identifiers have in BiGG, VMH, KEGG or MetaCyc, so a group may be only a fragment of its pathway.

1. S-adenosyl-L-methionine:3-(all-trans-octaprenyl)benzene-1,2-diol 2-O-methyltransferase (rxn03395_c), EC 2.1.1.222
   S-Adenosyl-L-methionine + 2-Octaprenyl-6-hydroxyphenol => S-Adenosyl-homocysteine + H+ + 2-Octaprenyl-6-methoxyphenol  (cytosol)

2. all-trans-octaprenyl-diphosphate:4-hydroxybenzoate 3-octaprenyltransferase (rxn03893_c), EC 2.5.1.-, 2.5.1.39
   4-Hydroxybenzoate + Farnesylfarnesylgeraniol => PPi + H+ + 3-Octaprenyl-4-hydroxybenzoate  (cytosol)

3. 3-octaprenyl-4-hydroxybenzoate carboxy-lyase (rxn03393_c), EC 4.1.1.-
   H+ + 3-Octaprenyl-4-hydroxybenzoate => CO2 + 2-Octaprenylphenol  (cytosol)

4. rxn03397_c, EC 2.1.1.201
   S-Adenosyl-L-methionine + 2-Octaprenyl-6-methoxy-1,4-benzoquinone => S-Adenosyl-homocysteine + H+ + 2-Octaprenyl-3-methyl-6-methoxy-1,4-benzoquinone  (cytosol)

5. 2-Octaprenyl-3-methyl-6-methoxy-1,4-benzoquinone ,NADPH2:oxygen oxidoreductase (rxn04139_c), EC 1.14.13.-
   NADPH + O2 + H+ + 2-Octaprenyl-3-methyl-6-methoxy-1,4-benzoquinone => H2O + NADP + 2-Octaprenyl-3-methyl-5-hydroxy-6-methoxy-1,4-benzoquinone  (cytosol)

6. 3-demethylubiquinone-9 3-o-methyltransferase (rxn11946_c), EC 2.1.1.64
   S-Adenosyl-L-methionine + 2-Octaprenyl-3-methyl-5-hydroxy-6-methoxy-1,4-benzoquinone => S-Adenosyl-homocysteine + H+ + Ubiquinone-8  (cytosol)